Lactobacillus pasteurii DSM 23907 = CRBIP 24.76 (Tjmoutinho/Lactobacillus): Primary bile acid biosynthesis
Organism: Lactobacillus pasteurii DSM 23907 = CRBIP 24.76
6 reactions and 3 genes.
The model file names no subsystems; reactions are grouped by the subsystem or pathway that their identifiers have in BiGG, VMH, KEGG or MetaCyc, so a group may be only a fragment of its pathway.

reaction | equation | compartment | EC | gene rule | PMID
rxn02796_c: chenodeoxycholoyltaurine amidohydrolase | H2O + Taurochenodeoxycholate <=> Taurine + Chenodiol | cytosol | 3.5.1.24, 3.5.1.74 | 1423790_._3_._peg_._751 or 1423790_._3_._peg_._823 | -
rxn02015_c: Taurocholate amidohydrolase | H2O + Taurocholate <=> Taurine + Cholate | cytosol | 3.5.1.24 | 1423790_._3_._peg_._751 or 1423790_._3_._peg_._823 | -
rxn04068_c: Glycocholate amidohydrolase | H2O + Glycocholate <=> Glycine + Cholate | cytosol | 3.5.1.24 | 1423790_._3_._peg_._751 or 1423790_._3_._peg_._823 | -
rxn02795_c: Glycochenodeoxycholate amidohydrolase | H2O + Glycochenodeoxycholate <=> Glycine + Chenodiol | cytosol | 3.5.1.24 | 1423790_._3_._peg_._751 or 1423790_._3_._peg_._823 | -
rxn02639_c: 3alpha,7alpha,12alpha-trihydroxy-5beta-cholanoyl-CoA:propanoyl-CoA C-acyltransferase | Propionyl-CoA + Choloyl-CoA <=> CoA + 3alpha,7alpha,12alpha-Trihydroxy-5beta-24-oxocholestanoyl-CoA | cytosol | 2.3.1.176 | 1423790_._3_._peg_._963 | -
rxn14138_c: Propanoyl-CoA:acetyl-CoA C-acyltransferase | Propionyl-CoA + Chenodeoxycholoyl-CoA <=> CoA + 3alpha,7alpha-Dihydroxy-5beta-24-oxocholestanoyl-CoA | cytosol | 2.3.1.176 | 1423790_._3_._peg_._963 | -